Metabolic pathways - Marinomonas sp. MWYL1 (part 8 of 10)
KEGG pathway mmw01100
Organism: Marinomonas sp. MWYL1 (Prokaryotes > Bacteria > other Gammaproteobacteria > Marinomonas)
Projected from a reference pathway through KEGG orthologs, so not all of it need apply to this organism.

[Further reactions]
- meso-2,6-Diaminoheptanedioate <=> UDP-N-acetylmuramoyl-L-alanyl-gamma-D-glutamyl-meso-2,6-diaminopimelate. ATP + UDP-N-acetylmuramoyl-L-alanyl-D-glutamate + meso-2,6-Diaminoheptanedioate <=> ADP + Orthophosphate + UDP-N-acetylmuramoyl-L-alanyl-gamma-D-glutamyl-meso-2,6-diaminopimelate (R02788, EC 6.3.2.13). Catalysed by UDP-N-acetylmuramoyl-L-alanyl-D-glutamate--2,6-diaminopimelate ligase: Mmwyl1_2619.
- UDP-N-acetylmuramoyl-L-alanyl-gamma-D-glutamyl-meso-2,6-diaminopimelate <=> UDP-N-acetylmuramoyl-L-alanyl-D-glutamyl-6-carboxy-L-lysyl-D-alanyl-D-alanine. ATP + UDP-N-acetylmuramoyl-L-alanyl-gamma-D-glutamyl-meso-2,6-diaminopimelate + D-Alanyl-D-alanine <=> ADP + Orthophosphate + UDP-N-acetylmuramoyl-L-alanyl-D-glutamyl-6-carboxy-L-lysyl-D-alanyl-D-alanine (R04617, EC 6.3.2.10). Catalysed by UDP-N-acetylmuramoyl-tripeptide--D-alanyl-D-alanine ligase: Mmwyl1_2618.
- UDP-N-acetylmuramoyl-L-alanyl-D-glutamyl-6-carboxy-L-lysyl-D-alanyl-D-alanine <=> Undecaprenyl-diphospho-N-acetylmuramoyl-L-alanyl-D-glutamyl-meso-2,6-diaminopimeloyl-D-alanyl-D-alanine. UDP-N-acetylmuramoyl-L-alanyl-D-glutamyl-6-carboxy-L-lysyl-D-alanyl-D-alanine + di-trans,poly-cis-Undecaprenyl phosphate <=> UMP + Undecaprenyl-diphospho-N-acetylmuramoyl-L-alanyl-D-glutamyl-meso-2,6-diaminopimeloyl-D-alanyl-D-alanine (R05630, EC 2.7.8.13). Catalysed by phospho-N-acetylmuramoyl-pentapeptide-transferase: Mmwyl1_2617.
- Undecaprenyl-diphospho-N-acetylmuramoyl-L-alanyl-D-glutamyl-meso-2,6-diaminopimeloyl-D-alanyl-D-alanine <=> Undecaprenyl-diphospho-N-acetylmuramoyl-(N-acetylglucosamine)-L-alanyl-D-glutamyl-meso-2,6-diaminopimeloyl-D-alanyl-D-alanine. Undecaprenyl-diphospho-N-acetylmuramoyl-L-alanyl-D-glutamyl-meso-2,6-diaminopimeloyl-D-alanyl-D-alanine + UDP-N-acetyl-alpha-D-glucosamine <=> Undecaprenyl-diphospho-N-acetylmuramoyl-(N-acetylglucosamine)-L-alanyl-D-glutamyl-meso-2,6-diaminopimeloyl-D-alanyl-D-alanine + UDP (R05032, EC 2.4.1.227). Catalysed by UDP-N-acetylglucosamine--N-acetylmuramyl-(pentapeptide) pyrophosphoryl-undecaprenol N-acetylglucosamine transferase: Mmwyl1_2614.
- UDP-glucose <=> D-Glucose 1-phosphate. UDP-glucose + H2O <=> UMP + D-Glucose 1-phosphate (R00287, EC 3.6.1.9). Catalysed by nucleoside triphosphate diphosphatase: Mmwyl1_1254.
- Sucrose <=> D-Glucose + D-Fructose. Sucrose + H2O <=> D-Fructose + D-Glucose (R00801, EC 3.2.1.20, 3.2.1.26). Catalysed by alpha-glucosidase: Mmwyl1_0021, Mmwyl1_2088, Mmwyl1_2781, Mmwyl1_4341; beta-fructofuranosidase: Mmwyl1_0229.
- Sucrose <=> D-Glucose 1-phosphate. Sucrose + Orthophosphate <=> D-Fructose + D-Glucose 1-phosphate (R00803, EC 2.4.1.7). Catalysed by sucrose phosphorylase: Mmwyl1_1771.
- Sucrose <=> D-Fructose. Sucrose + Amylose <=> D-Fructose + Amylose (R01823, EC 2.4.1.4). Catalysed by amylosucrase: Mmwyl1_0324.
- Cellobiose <=> D-Glucose. Cellobiose + H2O <=> 2 D-Glucose (R00306, EC 3.2.1.21). Catalysed by beta-glucosidase: Mmwyl1_0214, Mmwyl1_3059; beta-glucosidase: Mmwyl1_4295.
- Cellodextrin <=> Cellobiose. Cellodextrin + (n-2) H2O <=> (n-2) D-Glucose + Cellobiose (R02887, EC 3.2.1.21). Catalysed by beta-glucosidase: Mmwyl1_0214, Mmwyl1_3059; beta-glucosidase: Mmwyl1_4295.
- beta-D-Glucoside <=> D-Glucose. beta-D-Glucoside + H2O <=> D-Glucose + ROH (R03527, EC 3.2.1.21). Catalysed by beta-glucosidase: Mmwyl1_0214, Mmwyl1_3059; beta-glucosidase: Mmwyl1_4295.
- D-Glucuronolactone <=> D-Glucarate. D-Glucuronolactone + NAD+ + 2 H2O <=> D-Glucarate + NADH + H+ (R02957, EC 1.2.1.3). Catalysed by aldehyde dehydrogenase (NAD+): Mmwyl1_3077, Mmwyl1_4166.
- 5-Dehydro-4-deoxy-D-glucarate <=> 2-Hydroxy-3-oxopropanoate. 5-Dehydro-4-deoxy-D-glucarate <=> Pyruvate + 2-Hydroxy-3-oxopropanoate (R02754, EC 4.1.2.20). Catalysed by 2-dehydro-3-deoxyglucarate aldolase: Mmwyl1_0519.
- L-Gulonate <=> D-Fructuronate. L-Gulonate + NAD+ <=> D-Fructuronate + NADH + H+ (R10848, EC 1.1.1.380). Catalysed by L-gulonate 5-dehydrogenase: Mmwyl1_0038.
- L-Arabinonate <=> 2-Dehydro-3-deoxy-L-arabinonate. L-Arabinonate <=> 2-Dehydro-3-deoxy-L-arabinonate + H2O (R02522, EC 4.2.1.25). Catalysed by L-arabonate dehydrase: Mmwyl1_3803, Mmwyl1_4105.
- O-Succinyl-L-homoserine <=> 2-Oxobutanoate. O-Succinyl-L-homoserine + H2O <=> 2-Oxobutanoate + Succinate + Ammonia (R00999, EC 2.5.1.48). Catalysed by cystathionine gamma-synthase: Mmwyl1_3697.
- O-Succinyl-L-homoserine <=> L-Homocysteine. O-Succinyl-L-homoserine + Hydrogen sulfide <=> L-Homocysteine + Succinate (R01288, EC 2.5.1.48, 2.5.1.-). Catalysed by cystathionine gamma-synthase: Mmwyl1_3697; O-succinylhomoserine sulfhydrylase: Mmwyl1_2049.
- Indole-3-acetaldehyde <=> Indole-3-acetate. Indole-3-acetaldehyde + NAD+ + H2O <=> Indole-3-acetate + NADH + H+ (R02678, EC 1.2.1.3). Catalysed by aldehyde dehydrogenase (NAD+): Mmwyl1_3077, Mmwyl1_4166.
- (Indol-3-yl)acetamide <=> Indole-3-acetate. (Indol-3-yl)acetamide + H2O <=> Indole-3-acetate + Ammonia (R03096, EC 3.5.1.4). Catalysed by amidase: Mmwyl1_0451, Mmwyl1_3197, Mmwyl1_3827.
- 4-Hydroxybenzoyl-CoA <=> 4-Hydroxybenzoate. 4-Hydroxybenzoyl-CoA + H2O <=> 4-Hydroxybenzoate + CoA (R01301, EC 3.1.2.23). Catalysed by 4-hydroxybenzoyl-CoA thioesterase: Mmwyl1_3016.
- Phenylacetyl-CoA <=> Phenylacetic acid. Phenylacetyl-CoA + H2O <=> Phenylacetic acid + CoA (R09840, EC 3.1.2.-). Catalysed by acyl-CoA thioesterase: Mmwyl1_3098.
- 3-Oxoadipate <=> 2-Maleylacetate. 3-Oxoadipate + NAD+ <=> 2-Maleylacetate + NADH + H+ (R02988, EC 1.3.1.32). Catalysed by maleylacetate reductase: Mmwyl1_1418.
- 3-Oxoadipate <=> 2-Maleylacetate. 3-Oxoadipate + NADP+ <=> 2-Maleylacetate + NADPH + H+ (R02989, EC 1.3.1.32). Catalysed by maleylacetate reductase: Mmwyl1_1418.
- 3,4-Dihydroxyphenylacetaldehyde <=> 3,4-Dihydroxyphenylacetate. 3,4-Dihydroxyphenylacetaldehyde + NAD+ + H2O <=> 3,4-Dihydroxyphenylacetate + NADH + H+ (R03300, EC 1.2.1.39). Catalysed by phenylacetaldehyde dehydrogenase: Mmwyl1_4031.
- 3-Hydroxyanthranilate <=> Cinnavalininate. 2 3-Hydroxyanthranilate + 4 Oxygen <=> Cinnavalininate + 2 Superoxide + 2 Hydrogen peroxide + 2 H+ (R02670, EC 1.11.1.21). Catalysed by catalase-peroxidase: Mmwyl1_1585.
- Nicotinate D-ribonucleotide <=> Deamino-NAD+. Deamino-NAD+ + H2O <=> AMP + Nicotinate D-ribonucleotide (R03004, EC 3.6.1.22, 3.6.1.9). Catalysed by NAD+ diphosphatase: Mmwyl1_3794; nucleoside triphosphate diphosphatase: Mmwyl1_1254.
- Nicotinate D-ribonucleotide <=> Nicotinate D-ribonucleoside. Nicotinate D-ribonucleotide + H2O <=> Nicotinate D-ribonucleoside + Orthophosphate (R03346, EC 3.1.3.5). Catalysed by 5'-nucleotidase: Mmwyl1_2729; 5'/3'-nucleotidase: Mmwyl1_1304; 5'-nucleotidase / UDP-sugar diphosphatase: Mmwyl1_3839, Mmwyl1_4357.
- NAD+ <=> NADP+. ATP + NAD+ <=> ADP + NADP+ (R00104, EC 2.7.1.23). Catalysed by NAD+ kinase: Mmwyl1_2163.
- NAD+ <=> NADP+. NADPH + NAD+ <=> NADP+ + NADH (R00112, EC 1.6.1.1). Catalysed by NAD(P) transhydrogenase: Mmwyl1_1719.
- NAD+ <=> NADP+. NADPH + NAD+ + H+ <=> NADP+ + NADH + H+ (R13176, EC 7.1.1.1). Catalysed by proton-translocating NAD(P)+ transhydrogenase subunit alpha: Mmwyl1_1969, Mmwyl1_1970, Mmwyl1_2277; proton-translocating NAD(P)+ transhydrogenase subunit beta: Mmwyl1_1968, Mmwyl1_2278.
- dGDP <=> dGTP. dGTP + Pyruvate <=> dGDP + Phosphoenolpyruvate (R01858, EC 2.7.1.40). Catalysed by pyruvate kinase: Mmwyl1_1078.
- dGDP <=> dGMP. ATP + dGMP <=> ADP + dGDP (R02090, EC 2.7.4.8). Catalysed by guanylate kinase: Mmwyl1_4384.
- dCDP <=> dCMP. ATP + dCMP <=> ADP + dCDP (R01665, EC 2.7.4.25). Catalysed by CMP/dCMP kinase: Mmwyl1_2856.
- Links Enzyme N6-(lipoyl)lysine + 4-Methyl-2-oxopentanoate and [Dihydrolipoyllysine-residue (2-methylpropanoyl)transferase] S-(3-methylbutanoyl)dihydrolipoyllysine. 4-Methyl-2-oxopentanoate + Enzyme N6-(lipoyl)lysine <=> [Dihydrolipoyllysine-residue (2-methylpropanoyl)transferase] S-(3-methylbutanoyl)dihydrolipoyllysine + CO2 (R01702, EC 1.2.4.4). Catalysed by 2-oxoisovalerate dehydrogenase E1 component: Mmwyl1_3123.
- 2-(alpha-D-Mannosyl)-3-phosphoglycerate <=> 2-O-(alpha-D-Mannosyl)-D-glycerate. 2-(alpha-D-Mannosyl)-3-phosphoglycerate + H2O <=> 2-O-(alpha-D-Mannosyl)-D-glycerate + Orthophosphate (R05790, EC 3.1.3.70). Catalysed by mannosyl-3-phosphoglycerate phosphatase: Mmwyl1_1773.
- L-Alanine <=> Pyruvate. L-Alanine + NAD+ + H2O <=> Pyruvate + Ammonia + NADH + H+ (R00396, EC 1.4.1.1). Catalysed by alanine dehydrogenase: Mmwyl1_3082.
- L-Alanine <=> D-Alanine (R00401, EC 5.1.1.1). Catalysed by alanine racemase: Mmwyl1_3629.
- Formate <=> CO2. Formate + NAD+ <=> H+ + CO2 + NADH (R00519, EC 1.17.1.9). Catalysed by formate dehydrogenase major subunit: Mmwyl1_2274; formate dehydrogenase iron-sulfur subunit: Mmwyl1_2275; formate dehydrogenase subunit delta: Mmwyl1_2273; formate dehydrogenase subunit gamma: Mmwyl1_2276.
- L-Citrulline <=> L-Arginine. L-Arginine + H2O <=> L-Citrulline + Ammonia (R00552, EC 3.5.3.6). Catalysed by arginine deiminase: Mmwyl1_1975.
- 4-Guanidinobutanamide <=> 4-Guanidinobutanoate. 4-Guanidinobutanamide + H2O <=> 4-Guanidinobutanoate + Ammonia (R03180, EC 3.5.1.4). Catalysed by amidase: Mmwyl1_0451, Mmwyl1_3197, Mmwyl1_3827.
- 4-Guanidinobutanal <=> 4-Guanidinobutanoate. 4-Guanidinobutanal + NAD+ + H2O <=> 4-Guanidinobutanoate + NADH + H+ (R03177, EC 1.2.1.54). Catalysed by 4-guanidinobutyraldehyde dehydrogenase / NAD-dependent aldehyde dehydrogenase: Mmwyl1_3527.
- Indole <=> L-Tryptophan. L-Serine + Indole <=> L-Tryptophan + H2O (R00674, EC 4.2.1.20). Catalysed by tryptophan synthase alpha chain: Mmwyl1_1661, Mmwyl1_2043; tryptophan synthase beta chain: Mmwyl1_1662, Mmwyl1_2042.
- 3-Dehydroshikimate <=> Shikimate. Shikimate + NAD+ <=> 3-Dehydroshikimate + NADH + H+ (R06847, EC 1.1.1.24). Catalysed by quinate/shikimate dehydrogenase (NAD+): Mmwyl1_3919.
- Pyridoxal phosphate <=> Pyridoxamine phosphate. Pyridoxamine phosphate + H2O + Oxygen <=> Pyridoxal phosphate + Ammonia + Hydrogen peroxide (R00277, EC 1.4.3.5). Catalysed by pyridoxamine 5'-phosphate oxidase: Mmwyl1_2993.
- D-Glucono-1,5-lactone <=> D-Glucose. D-Glucose + Ubiquinone <=> D-Glucono-1,5-lactone + Ubiquinol (R06620, EC 1.1.5.2). Catalysed by quinoprotein glucose dehydrogenase: Mmwyl1_0992.
- D-Gluconic acid <=> 6-Phospho-D-gluconate. ATP + D-Gluconic acid <=> ADP + 6-Phospho-D-gluconate (R01737, EC 2.7.1.12). Catalysed by gluconokinase: Mmwyl1_0695.
- 2-Dehydro-3-deoxy-D-gluconate <=> (4S)-4,6-Dihydroxy-2,5-dioxohexanoate. 2-Dehydro-3-deoxy-D-gluconate + NAD+ <=> (4S)-4,6-Dihydroxy-2,5-dioxohexanoate + NADH + H+ (R01542, EC 1.1.1.127). Catalysed by 2-dehydro-3-deoxy-D-gluconate 5-dehydrogenase: Mmwyl1_0778.
- O-Phospho-L-serine <=> L-Cysteine. O-Phospho-L-serine + Hydrogen sulfide <=> L-Cysteine + Orthophosphate (R07274, EC 2.5.1.47). Catalysed by cysteine synthase: Mmwyl1_2520.
- Thymine <=> Thymidine. Thymidine + Orthophosphate <=> Thymine + 2-Deoxy-D-ribose 1-phosphate (R01570, EC 2.4.2.2). Catalysed by purine/pyrimidine-nucleoside phosphorylase: Mmwyl1_1700.
- Thymidine <=> dTMP. ATP + Thymidine <=> ADP + dTMP (R01567, EC 2.7.1.21). Catalysed by thymidine kinase: Mmwyl1_2887.
- dTTP <=> dTMP. dTTP + H2O <=> dTMP + Diphosphate (R11323, EC 3.6.1.9, 3.6.1.-). Catalysed by nucleoside triphosphate diphosphatase: Mmwyl1_1254; nucleoside triphosphate pyrophosphatase: Mmwyl1_1940.
- dTMP <=> Thymine. dTMP + H2O <=> Thymine + 2-Deoxy-D-ribose 1-phosphate (R12956, EC 3.2.2.10). Catalysed by pyrimidine/purine-5'-nucleotide nucleosidase: Mmwyl1_3796.
- Thymidine <=> dTMP. dTMP + H2O <=> Thymidine + Orthophosphate (R01569, EC 3.1.3.5, 3.1.3.-). Catalysed by 5'-nucleotidase: Mmwyl1_2729; 5'/3'-nucleotidase: Mmwyl1_1304; pyrimidine 5'-nucleotidase: Mmwyl1_2246; 5'-nucleotidase / UDP-sugar diphosphatase: Mmwyl1_3839, Mmwyl1_4357.
- 7,8-Diaminononanoate <=> 8-Amino-7-(carboxyamino)nonanoate. 7,8-Diaminononanoate + CO2 <=> 8-Amino-7-(carboxyamino)nonanoate (R12933, EC 6.3.3.3). Catalysed by dethiobiotin synthetase: Mmwyl1_3453.
- 3-Hydroxypimeloyl-CoA <=> 3-Oxopimeloyl-CoA. 3-Hydroxypimeloyl-CoA + NAD+ <=> 3-Oxopimeloyl-CoA + NADH + H+ (R05305, EC 1.1.1.35). Catalysed by 3-hydroxyacyl-CoA dehydrogenase / enoyl-CoA hydratase / 3-hydroxybutyryl-CoA epimerase / enoyl-CoA isomerase: Mmwyl1_1578.
- 3-Oxopimeloyl-CoA <=> Glutaryl-CoA. 3-Oxopimeloyl-CoA + CoA <=> Glutaryl-CoA + Acetyl-CoA (R05586, EC 2.3.1.16). Catalysed by acetyl-CoA acyltransferase: Mmwyl1_1579, Mmwyl1_3021.
- Biotin <=> Biotinyl-5'-AMP. ATP + Biotin <=> Diphosphate + Biotinyl-5'-AMP (R01074, EC 6.3.4.15). Catalysed by BirA family transcriptional regulator, biotin operon repressor / biotin---[acetyl-CoA-carboxylase] ligase: Mmwyl1_4292.
- Biotinyl-5'-AMP <=> Holo-[carboxylase]. Biotinyl-5'-AMP + Apo-[carboxylase] <=> AMP + Holo-[carboxylase] (R05145, EC 6.3.4.15). Catalysed by BirA family transcriptional regulator, biotin operon repressor / biotin---[acetyl-CoA-carboxylase] ligase: Mmwyl1_4292.
- (S)-Allantoin <=> (R)(-)-Allantoin (R03925, EC 5.1.99.3). Catalysed by allantoin racemase: Mmwyl1_0470.
- Allantoate <=> (S)-Ureidoglycine. Allantoate + H2O <=> (S)-Ureidoglycine + Ammonia + CO2 (R02423, EC 3.5.3.9). Catalysed by allantoate deiminase: Mmwyl1_0455.
- Urea <=> HCO3-. Urea + 2 H2O <=> HCO3- + 2 Ammonia (R13420, EC 3.5.1.5). Catalysed by urease subunit alpha: Mmwyl1_0956; urease subunit beta: Mmwyl1_0955; urease subunit gamma: Mmwyl1_0954.
- HCO3- <=> CO2. HCO3- + H+ <=> CO2 + H2O (R10092, EC 4.2.1.1). Catalysed by carbonic anhydrase: Mmwyl1_1754.
- (S)-Ureidoglycine <=> Glycine. (S)-Ureidoglycine + Glyoxylate <=> Glycine + Oxalureate (R10908, EC 2.6.1.112). Catalysed by (S)-ureidoglycine---glyoxylate transaminase: Mmwyl1_0454.
- Maltose <=> D-Glucose. Maltose + H2O <=> 2 D-Glucose (R00028, EC 3.2.1.20). Catalysed by alpha-glucosidase: Mmwyl1_0021, Mmwyl1_2088, Mmwyl1_2781, Mmwyl1_4341.
- S-Adenosyl-L-homocysteine <=> S-Inosyl-L-homocysteine. S-Adenosyl-L-homocysteine + H2O <=> S-Inosyl-L-homocysteine + Ammonia (R00193, EC 3.5.4.28). Catalysed by 5-methylthioadenosine/S-adenosylhomocysteine deaminase: Mmwyl1_0896.
- 4a-Hydroxytetrahydrobiopterin <=> Dihydrobiopterin. 4a-Hydroxytetrahydrobiopterin <=> Dihydrobiopterin + H2O (R04734, EC 4.2.1.96). Catalysed by 4a-hydroxytetrahydrobiopterin dehydratase: Mmwyl1_0423.
- Tetrahydrobiopterin <=> 7,8-Dihydrobiopterin. Tetrahydrobiopterin + NADP+ <=> 7,8-Dihydrobiopterin + NADPH + H+ (R11765, EC 1.5.1.3). Catalysed by dihydrofolate reductase: Mmwyl1_3741.
- O-Acetyl-L-serine <=> S-Sulfo-L-cysteine. O-Acetyl-L-serine + Thiosulfate <=> S-Sulfo-L-cysteine + Acetate (R03132, EC 2.5.1.144). Catalysed by S-sulfo-L-cysteine synthase (O-acetyl-L-serine-dependent): Mmwyl1_1251.
- Naringenin <=> Naringenin 7-O-beta-D-glucoside. Naringenin 7-O-beta-D-glucoside + H2O <=> Naringenin + beta-D-Glucose (R13081, EC 3.2.1.21). Catalysed by beta-glucosidase: Mmwyl1_0214, Mmwyl1_3059; beta-glucosidase: Mmwyl1_4295.
- Tyramine <=> 4-Hydroxyphenylacetaldehyde. Tyramine + H2O + Oxygen <=> 4-Hydroxyphenylacetaldehyde + Ammonia + Hydrogen peroxide (R02382, EC 1.4.3.-). Catalysed by tyramine oxidase subunit A: Mmwyl1_0459; tyramine oxidase subunit B: Mmwyl1_0461, Mmwyl1_1840, Mmwyl1_3168.
- Ectoine <=> 5-Hydroxyectoine. Ectoine + 2-Oxoglutarate + Oxygen <=> 5-Hydroxyectoine + Succinate + CO2 (R08050, EC 1.14.11.55). Catalysed by ectoine hydroxylase: Mmwyl1_1161.
- (S)-4-Hydroxymandelonitrile <=> Dhurrin. Dhurrin + H2O <=> (S)-4-Hydroxymandelonitrile + beta-D-Glucose (R10035, EC 3.2.1.21). Catalysed by beta-glucosidase: Mmwyl1_0214, Mmwyl1_3059; beta-glucosidase: Mmwyl1_4295.
- Reduced FMN <=> Dimethylbenzimidazole. Reduced FMN + Oxygen <=> Dimethylbenzimidazole + D-Erythrose 4-phosphate + H2O (R09083, EC 1.13.11.79). Catalysed by 5,6-dimethylbenzimidazole synthase: Mmwyl1_1437.
- 2-Hydroxy-5-carboxymethylmuconate semialdehyde <=> 5-Carboxymethyl-2-hydroxymuconate. 2-Hydroxy-5-carboxymethylmuconate semialdehyde + NADP+ + H2O <=> 5-Carboxymethyl-2-hydroxymuconate + NADPH + H+ (R04419, EC 1.1.1.312). Catalysed by 2-hydroxy-4-carboxymuconate semialdehyde hemiacetal dehydrogenase: Mmwyl1_3923.
- 2-Hydroxyhepta-2,4-dienedioate <=> 2,4-Dihydroxyhept-2-enedioate. 2-Hydroxyhepta-2,4-dienedioate + H2O <=> 2,4-Dihydroxyhept-2-enedioate (R06897, EC 4.2.1.-). Catalysed by 2-oxo-hept-3-ene-1,7-dioate hydratase: Mmwyl1_3178.
- 2-Oxohept-3-enedioate <=> 2,4-Dihydroxyhept-2-enedioate. 2-Oxohept-3-enedioate + H2O <=> 2,4-Dihydroxyhept-2-enedioate (R04132, EC 4.2.1.-). Catalysed by 2-oxo-hept-3-ene-1,7-dioate hydratase: Mmwyl1_3178.
- L-Ribulose 5-phosphate <=> L-Ribulose. ATP + L-Ribulose <=> ADP + L-Ribulose 5-phosphate (R02439, EC 2.7.1.16). Catalysed by ribulokinase: Mmwyl1_1988.
- Formaldehyde <=> Formate. Formaldehyde + NAD+ + H2O <=> Formate + NADH + H+ (R00604, EC 1.2.1.46). Catalysed by glutathione-independent formaldehyde dehydrogenase: Mmwyl1_3060.
- S-(Hydroxymethyl)glutathione <=> S-Formylglutathione. S-(Hydroxymethyl)glutathione + NAD+ <=> S-Formylglutathione + NADH + H+ (R06983, EC 1.1.1.284). Catalysed by S-(hydroxymethyl)glutathione dehydrogenase / alcohol dehydrogenase: Mmwyl1_3680.
- S-Formylglutathione <=> Formate. S-Formylglutathione + H2O <=> Formate + Glutathione (R00527, EC 3.1.2.12). Catalysed by S-formylglutathione hydrolase: Mmwyl1_3679.
- Molybdoenzyme molybdenum cofactor <=> Guanylyl molybdenum cofactor. Molybdoenzyme molybdenum cofactor + GTP <=> Guanylyl molybdenum cofactor + Diphosphate (R11581, EC 2.7.7.77). Catalysed by molybdenum cofactor guanylyltransferase: Mmwyl1_2811.
- Dopamine <=> 3,4-Dihydroxyphenylacetaldehyde. Dopamine + H2O + Oxygen <=> 3,4-Dihydroxyphenylacetaldehyde + Ammonia + Hydrogen peroxide (R04300, EC 1.4.3.-). Catalysed by tyramine oxidase subunit A: Mmwyl1_0459; tyramine oxidase subunit B: Mmwyl1_0461, Mmwyl1_1840, Mmwyl1_3168.
- 5-Oxoproline <=> L-Glutamate. ATP + 5-Oxoproline + 2 H2O <=> ADP + Orthophosphate + L-Glutamate (R00251, EC 3.5.2.9). Catalysed by 5-oxoprolinase (ATP-hydrolysing) subunit A: Mmwyl1_0361.
- Propanoate <=> Propanoyl-CoA. ATP + Propanoate + CoA <=> AMP + Diphosphate + Propanoyl-CoA (R00925, EC 6.2.1.1). Catalysed by acetyl-CoA synthetase: Mmwyl1_3006.
- Propanoate <=> Propanoyl-CoA. Acetyl-CoA + Propanoate <=> Acetate + Propanoyl-CoA (R00928, EC 2.8.3.1). Catalysed by propionate CoA-transferase: Mmwyl1_3022.
- Propanoate <=> Propanoyl phosphate. ATP + Propanoate <=> ADP + Propanoyl phosphate (R01353, EC 2.7.2.1). Catalysed by acetate kinase: Mmwyl1_2309.
- D-Tagatose 1,6-bisphosphate <=> D-Glyceraldehyde 3-phosphate. D-Tagatose 1,6-bisphosphate <=> Glycerone phosphate + D-Glyceraldehyde 3-phosphate (R01069, EC 4.1.2.40). Catalysed by D-tagatose-1,6-bisphosphate aldolase subunit GatZ/KbaZ: Mmwyl1_3106.
- myo-Inositol 4-phosphate <=> myo-Inositol. myo-Inositol 4-phosphate + H2O <=> myo-Inositol + Orthophosphate (R01186, EC 3.1.3.25). Catalysed by myo-inositol-1(or 4)-monophosphatase: Mmwyl1_0186, Mmwyl1_1604, Mmwyl1_3507, Mmwyl1_3781.
- Agmatine <=> N-Carbamoylputrescine. Agmatine + H2O <=> N-Carbamoylputrescine + Ammonia (R01416, EC 3.5.3.12). Catalysed by agmatine deiminase: Mmwyl1_1489.
- N-Carbamoylputrescine <=> Putrescine. N-Carbamoylputrescine + H2O <=> Putrescine + CO2 + Ammonia (R01152, EC 3.5.1.53). Catalysed by N-carbamoylputrescine amidase: Mmwyl1_2839.
- 4-Aminobutyraldehyde <=> 4-Aminobutanoate. 4-Aminobutyraldehyde + NADP+ + H2O <=> 4-Aminobutanoate + NADPH + H+ (R01986, EC 1.2.1.3). Catalysed by aldehyde dehydrogenase (NAD+): Mmwyl1_3077, Mmwyl1_4166.
- 4-Aminobutyraldehyde <=> 4-Aminobutanoate. 4-Aminobutyraldehyde + NAD+ + H2O <=> 4-Aminobutanoate + NADH + H+ (R02549, EC 1.2.1.3, 1.2.1.-). Catalysed by aldehyde dehydrogenase (NAD+): Mmwyl1_3077, Mmwyl1_4166; 4-guanidinobutyraldehyde dehydrogenase / NAD-dependent aldehyde dehydrogenase: Mmwyl1_3527.
- Carboxyspermidine <=> Spermidine. Carboxyspermidine <=> Spermidine + CO2 (R09081, EC 4.1.1.96). Catalysed by carboxynorspermidine decarboxylase: Mmwyl1_1381.
- 3,4-Dihydroxymandelaldehyde <=> 3,4-Dihydroxyphenylethyleneglycol. 3,4-Dihydroxyphenylethyleneglycol + NAD+ <=> 3,4-Dihydroxymandelaldehyde + NADH + H+ (R04880, EC 1.1.1.1). Catalysed by S-(hydroxymethyl)glutathione dehydrogenase / alcohol dehydrogenase: Mmwyl1_3680; alcohol dehydrogenase, propanol-preferring: Mmwyl1_0234, Mmwyl1_0237, Mmwyl1_1967.
- Creatinine <=> N-Methylhydantoin. Creatinine + H2O <=> N-Methylhydantoin + Ammonia (R02922, EC 3.5.4.21). Catalysed by cytosine/creatinine deaminase: Mmwyl1_1583.
- L-Glutamate 5-semialdehyde <=> L-Glutamate. L-Glutamate 5-semialdehyde + NAD+ + H2O <=> L-Glutamate + NADH + H+ (R00245, EC 1.2.1.88). Catalysed by RHH-type transcriptional regulator, proline utilization regulon repressor / proline dehydrogenase / delta 1-pyrroline-5-carboxylate dehydrogenase: Mmwyl1_4428.
- 3'-Phosphoadenylyl sulfate <=> Adenylyl sulfate. 3'-Phosphoadenylyl sulfate + H2O <=> Adenylyl sulfate + Orthophosphate (R00508, EC 3.1.3.7). Catalysed by 3'(2'), 5'-bisphosphate nucleotidase: Mmwyl1_0020.
- Parapyruvate <=> Pyruvate. Parapyruvate <=> 2 Pyruvate (R00008, EC 4.1.3.17). Catalysed by 4-hydroxy-4-methyl-2-oxoglutarate aldolase: Mmwyl1_3942.
- D-Tagatose <=> D-Tagatose 6-phosphate. ATP + D-Tagatose <=> ADP + D-Tagatose 6-phosphate (R02927, EC 2.7.1.101). Catalysed by tagatose kinase: Mmwyl1_3107.
- Arabinan <=> L-Arabinose. Arabinan + H2O <=> Arabinan + L-Arabinose (R01762, EC 3.2.1.55). Catalysed by alpha-L-arabinofuranosidase: Mmwyl1_2712.
- Lactose <=> alpha-D-Glucose + D-Galactose. Lactose + H2O <=> alpha-D-Glucose + D-Galactose (R01678, EC 3.2.1.23). Catalysed by beta-galactosidase: Mmwyl1_2734.
- Raffinose <=> Sucrose. Raffinose + H2O <=> D-Galactose + Sucrose (R01103, EC 3.2.1.22). Catalysed by alpha-galactosidase: Mmwyl1_2011.
- Raffinose <=> Melibiose. Raffinose + H2O <=> Melibiose + D-Fructose (R02410, EC 3.2.1.26). Catalysed by beta-fructofuranosidase: Mmwyl1_0229.
- Melibiose <=> D-Glucose. Melibiose + H2O <=> D-Galactose + D-Glucose (R01101, EC 3.2.1.22). Catalysed by alpha-galactosidase: Mmwyl1_2011.
- Stachyose <=> D-Gal alpha 1->6D-Gal alpha 1->6D-Glucose. Stachyose + H2O <=> D-Gal alpha 1->6D-Gal alpha 1->6D-Glucose + D-Fructose (R03635, EC 3.2.1.26). Catalysed by beta-fructofuranosidase: Mmwyl1_0229.
- D-Gal alpha 1->6D-Gal alpha 1->6D-Glucose <=> D-Galactose. D-Gal alpha 1->6D-Gal alpha 1->6D-Glucose + H2O <=> D-Galactose + Melibiose (R05549, EC 3.2.1.22). Catalysed by alpha-galactosidase: Mmwyl1_2011.
- Raffinose <=> Stachyose. Stachyose + H2O <=> Raffinose + D-Galactose (R03634, EC 3.2.1.22). Catalysed by alpha-galactosidase: Mmwyl1_2011.
- sn-Glycerol 3-phosphate <=> Glycerone phosphate. sn-Glycerol 3-phosphate + NAD+ <=> Glycerone phosphate + NADH + H+ (R00842, EC 1.1.1.94). Catalysed by glycerol-3-phosphate dehydrogenase (NAD(P)+): Mmwyl1_2121.
- sn-Glycerol 3-phosphate <=> Glycerone phosphate. sn-Glycerol 3-phosphate + NADP+ <=> Glycerone phosphate + NADPH + H+ (R00844, EC 1.1.1.94). Catalysed by glycerol-3-phosphate dehydrogenase (NAD(P)+): Mmwyl1_2121.
- sn-Glycerol 3-phosphate <=> Glycerol. ATP + Glycerol <=> ADP + sn-Glycerol 3-phosphate (R00847, EC 2.7.1.30). Catalysed by glycerol kinase: Mmwyl1_3953.
- sn-Glycerol 3-phosphate <=> Glycerone phosphate. sn-Glycerol 3-phosphate + FAD <=> Glycerone phosphate + FADH2 (R00848, EC 1.1.5.3). Catalysed by glycerol-3-phosphate dehydrogenase: Mmwyl1_3955.
- 1-Organyl-2-lyso-sn-glycero-3-phosphocholine <=> 1-Radyl-2-acyl-sn-glycero-3-phosphocholine. 1-Radyl-2-acyl-sn-glycero-3-phosphocholine + H2O <=> 1-Organyl-2-lyso-sn-glycero-3-phosphocholine + Carboxylate (R07387, EC 3.1.1.4). Catalysed by phospholipase A1/A2: Mmwyl1_3291.
- 1,2-Diacyl-sn-glycerol <=> Phosphatidate. ATP + 1,2-Diacyl-sn-glycerol <=> ADP + Phosphatidate (R02240, EC 2.7.1.107). Catalysed by diacylglycerol kinase (ATP): Mmwyl1_0678, Mmwyl1_3643, Mmwyl1_4234.
- N-Acetyl-D-glucosamine 6-phosphate <=> D-Glucosamine 6-phosphate. N-Acetyl-D-glucosamine 6-phosphate + H2O <=> D-Glucosamine 6-phosphate + Acetate (R02059, EC 3.5.1.25). Catalysed by N-acetylglucosamine-6-phosphate deacetylase: Mmwyl1_1654.
- 1-Aminocyclopropane-1-carboxylate <=> 2-Oxobutanoate. 1-Aminocyclopropane-1-carboxylate + H2O <=> 2-Oxobutanoate + Ammonia (R00997, EC 3.5.99.7). Catalysed by 1-aminocyclopropane-1-carboxylate deaminase: Mmwyl1_2162.
- Lactosylceramide <=> Globotriaosylceramide. H2O + Globotriaosylceramide <=> D-Galactose + Lactosylceramide (R05961, EC 3.2.1.22). Catalysed by alpha-galactosidase: Mmwyl1_2011.
- Pectate <=> 4-(4-Deoxy-alpha-D-gluc-4-enuronosyl)-D-galacturonate. Pectate <=> 4-(4-Deoxy-alpha-D-gluc-4-enuronosyl)-D-galacturonate + Pectate (R02361, EC 4.2.2.2). Catalysed by pectate lyase: Mmwyl1_0132, Mmwyl1_2362.
- 4-(4-Deoxy-alpha-D-gluc-4-enuronosyl)-D-galacturonate <=> 5-Dehydro-4-deoxy-D-glucuronate. 4-(4-Deoxy-alpha-D-gluc-4-enuronosyl)-D-galacturonate <=> 2 5-Dehydro-4-deoxy-D-glucuronate (R04382, EC 4.2.2.6). Catalysed by oligogalacturonide lyase: Mmwyl1_0773.
- Digalacturonate <=> 4-Deoxy-L-threo-hex-4-enopyranuronate. Digalacturonate <=> 4-Deoxy-L-threo-hex-4-enopyranuronate + D-Galacturonate (R13198, EC 4.2.2.6). Catalysed by oligogalacturonide lyase: Mmwyl1_0773.
- 4-Deoxy-L-threo-hex-4-enopyranuronate <=> 5-Dehydro-4-deoxy-D-glucuronate (R13196, EC 4.2.99.25). Catalysed by unsaturated pyranuronate lyase: Mmwyl1_0780.
- Ethanolamine <=> Acetaldehyde. Ethanolamine <=> Acetaldehyde + Ammonia (R00749, EC 4.3.1.7). Catalysed by ethanolamine ammonia-lyase large subunit: Mmwyl1_0477; ethanolamine ammonia-lyase small subunit: Mmwyl1_0476.
- CDP-diacylglycerol <=> Phosphatidylglycerophosphate. CDP-diacylglycerol + sn-Glycerol 3-phosphate <=> CMP + Phosphatidylglycerophosphate (R01801, EC 2.7.8.5). Catalysed by CDP-diacylglycerol---glycerol-3-phosphate 3-phosphatidyltransferase: Mmwyl1_3240.
- Phosphatidylglycerophosphate <=> Phosphatidylglycerol. Phosphatidylglycerophosphate + H2O <=> Phosphatidylglycerol + Orthophosphate (R02029, EC 3.1.3.27). Catalysed by phosphatidylglycerophosphatase A: Mmwyl1_4046.
- Cardiolipin <=> Phosphatidylglycerol. 2 Phosphatidylglycerol <=> Cardiolipin + Glycerol (R07390, EC 2.7.8.-). Catalysed by cardiolipin synthase A/B: Mmwyl1_1339.
- D-Glucose 6-phosphate <=> D-Glucose. ATP + D-Glucose <=> ADP + D-Glucose 6-phosphate (R00299, EC 2.7.1.2). Catalysed by glucokinase: Mmwyl1_1037.
- D-Glucose 6-phosphate <=> D-Fructose 6-phosphate (R00771, EC 5.3.1.9). Catalysed by glucose-6-phosphate isomerase: Mmwyl1_4018.
- Lactosylceramide <=> Glucosylceramide. Lactosylceramide + H2O <=> Glucosylceramide + D-Galactose (R03355, EC 3.2.1.23). Catalysed by beta-galactosidase: Mmwyl1_2734.
- Glutathione <=> Cys-Gly. Glutathione + H2O <=> Cys-Gly + L-Glutamate (R00494, EC 3.4.19.13). Catalysed by gamma-glutamyltranspeptidase / glutathione hydrolase: Mmwyl1_0916.
- Cys-Gly <=> Glycine + L-Cysteine. Cys-Gly + H2O <=> L-Cysteine + Glycine (R00899, EC 3.4.11.1, 3.4.11.2, 3.4.13.-). Catalysed by leucyl aminopeptidase: Mmwyl1_4007; aminopeptidase N: Mmwyl1_2167; dipeptidase D: Mmwyl1_2361.
- Glutathione <=> (5-L-Glutamyl)-L-amino acid. Glutathione + L-Amino acid <=> Cys-Gly + (5-L-Glutamyl)-L-amino acid (R01262, EC 2.3.2.2). Catalysed by gamma-glutamyltranspeptidase / glutathione hydrolase: Mmwyl1_0916.
- Glutathione <=> R-S-Glutathione. RX + Glutathione <=> Halide + R-S-Glutathione (R03522, EC 2.5.1.18). Catalysed by glutathione S-transferase: Mmwyl1_0065, Mmwyl1_0374, Mmwyl1_0412, Mmwyl1_3813.
- R-S-Glutathione <=> R-S-Cysteinylglycine. R-S-Glutathione + H2O <=> R-S-Cysteinylglycine + L-Glutamate (R03916, EC 2.3.2.2). Catalysed by gamma-glutamyltranspeptidase / glutathione hydrolase: Mmwyl1_0916.
- R-S-Cysteinylglycine <=> S-Substituted L-cysteine. R-S-Cysteinylglycine + H2O <=> S-Substituted L-cysteine + Glycine (R04951, EC 3.4.11.1, 3.4.11.2, 3.4.13.-). Catalysed by leucyl aminopeptidase: Mmwyl1_4007; aminopeptidase N: Mmwyl1_2167; dipeptidase D: Mmwyl1_2361.
- Glutathione disulfide <=> Glutathione. 2 Glutathione + NADP+ <=> Glutathione disulfide + NADPH + H+ (R00115, EC 1.8.1.7). Catalysed by glutathione reductase (NADPH): Mmwyl1_2363.
- Glutathione disulfide <=> Glutathione. Hydrogen peroxide + 2 Glutathione <=> Glutathione disulfide + 2 H2O (R00274, EC 1.11.1.9). Catalysed by glutathione peroxidase: Mmwyl1_2461.
- Glutathione disulfide <=> Glutathione. 2 Glutathione + ROOH <=> Glutathione disulfide + H2O + ROH (R12578, EC 1.11.1.27). Catalysed by glutaredoxin/glutathione-dependent peroxiredoxin: Mmwyl1_3947.
- L-Fuculose 1-phosphate <=> Glycerone phosphate. L-Fuculose 1-phosphate <=> Glycerone phosphate + (S)-Lactaldehyde (R02262, EC 4.1.2.17). Catalysed by L-fuculose-phosphate aldolase: Mmwyl1_4174, Mmwyl1_4438.
- Nitroalkane <=> Nitrite. Ethylnitronate + Oxygen + Reduced FMN <=> Acetaldehyde + Nitrite + FMN + H2O (R00025, EC 1.13.12.16). Catalysed by nitronate monooxygenase: Mmwyl1_2656.
